Aminobenzoate degradation in Vibrio vulnificus (strain MO6-24/O)
Subsystem of Path2Models BMID000000141023, a genome-scale metabolic model of Vibrio vulnificus (strain MO6-24/O). It holds 3 reactions and 4 genes.
The model assigns no subsystems; reactions are grouped by the KEGG pathway of their KEGG reaction, so a group may be only a fragment of its pathway. Arrows are two-way because the pipeline did not curate directions.

reaction | equation | compartment | EC | gene rule | PMID
MNXR1863_i: (S)-3-Hydroxybutanoyl-CoA hydro-lyase | H2O + crotonoyl-CoA(4-) <-> (S)-3-hydroxybutanoyl-CoA(4-) | intracellular | 4.2.1.-, 4.2.1.116, 4.2.1.17, 4.2.1.55 | VVMO6_00859 or VVMO6_02953 | -
MNXR6332_i: 4-Nitrophenyl phosphate phosphohydrolase | H2O + 4-nitrophenyl phosphate <-> H(+) + 4-nitrophenolate + phosphate | intracellular | 3.1.3.1, 3.1.3.2, 3.1.3.41 | VVMO6_00899 | -
MNXR59251_i: Benzoyl phosphate phosphohydrolase | H2O + Benzoyl phosphate <-> 2 H(+) + benzoate + phosphate | intracellular | 3.6.1.7 | VVMO6_01670 | -

Genes: VVMO6_00859, VVMO6_02953, VVMO6_00899, VVMO6_01670